ecModel (SysBioChalmers/EnzymeConstrained_humanModels): Serotonin and melatonin biosynthesis
Organism: Homo sapiens
16 reactions and 13 genes.

1. (No1) (HMR_4537No1)
   O2 [cytosol] + tetrahydrobiopterin [cytosol] + tryptophan [cytosol] + 4.1275e-05 prot_P17752 [extracellular] -> 4alpha-hydroxytetrahydrobiopterin [cytosol] + 5-hydroxy-L-tryptophan [cytosol]
   Genes: TPH1

2. (No1) (HMR_4558No1)
   H2O [cytosol] + O2 [cytosol] + serotonin [cytosol] + 1.4934e-05 prot_P21397 [extracellular] -> 5-hydroxyindoleacetaldehyde [cytosol] + H+ [cytosol] + H2O2 [cytosol] + NH3 [cytosol]
   Genes: MAOA

3. (arm) (arm_HMR_4559)
   5-hydroxyindoleacetaldehyde + H2O + NAD+ -> pmet_HMR_4559  (cytosol)
   Genes: ALDH3A2 or ALDH2 or ALDH1B1 or ALDH9A1 or ALDH7A1

4. (No1) (HMR_4559No1)
   7.9365e-05 prot_P51648 [extracellular] + pmet_HMR_4559 [cytosol] -> 5-hydroxyindoleacetate [cytosol] + 2 H+ [cytosol] + NADH [cytosol]
   Genes: ALDH3A2

5. (No2) (HMR_4559No2)
   7.9365e-05 prot_P05091 [extracellular] + pmet_HMR_4559 [cytosol] -> 5-hydroxyindoleacetate [cytosol] + 2 H+ [cytosol] + NADH [cytosol]
   Genes: ALDH2

6. (No3) (HMR_4559No3)
   7.9365e-05 prot_P30837 [extracellular] + pmet_HMR_4559 [cytosol] -> 5-hydroxyindoleacetate [cytosol] + 2 H+ [cytosol] + NADH [cytosol]
   Genes: ALDH1B1

7. (No4) (HMR_4559No4)
   7.9365e-05 prot_P49189 [extracellular] + pmet_HMR_4559 [cytosol] -> 5-hydroxyindoleacetate [cytosol] + 2 H+ [cytosol] + NADH [cytosol]
   Genes: ALDH9A1

8. (No5) (HMR_4559No5)
   7.9365e-05 prot_P49419 [extracellular] + pmet_HMR_4559 [cytosol] -> 5-hydroxyindoleacetate [cytosol] + 2 H+ [cytosol] + NADH [cytosol]
   Genes: ALDH7A1

9. (No1) (HMR_4560No1)
   5-hydroxyindoleacetaldehyde [cytosol] + H2O [cytosol] + O2 [cytosol] + 9.2593e-06 prot_Q06278 [extracellular] -> 5-hydroxyindoleacetate [cytosol] + H+ [cytosol] + H2O2 [cytosol]
   Genes: AOX1

10. (No1) (HMR_4561No1)
   5-hydroxyindoleacetaldehyde [cytosol] + H+ [cytosol] + NADPH [cytosol] + 5.7774e-08 prot_P11766 [extracellular] -> 5-hydroxytryptophol [cytosol] + NADP+ [cytosol]
   Genes: ADH5

11. (arm) (arm_HMR_4563)
   5-hydroxytryptophol + SAM -> pmet_HMR_4563  (cytosol)
   Genes: COMT or LRRC51 or TOMT

12. (No1) (HMR_4563No1)
   0.00028058 prot_P21964 [extracellular] + pmet_HMR_4563 [cytosol] -> 5-methoxytryptophol [cytosol] + H+ [cytosol] + SAH [cytosol]
   Genes: COMT

13. (No2) (HMR_4563No2)
   0.00028058 prot_Q8WZ04 [extracellular] + pmet_HMR_4563 [cytosol] -> 5-methoxytryptophol [cytosol] + H+ [cytosol] + SAH [cytosol]
   Genes: LRRC51

14. (reversible) (No1) (HMR_4561_REVNo1)
   5-hydroxytryptophol [cytosol] + NADP+ [cytosol] + 9.812e-07 prot_P11766 [extracellular] -> 5-hydroxyindoleacetaldehyde [cytosol] + H+ [cytosol] + NADPH [cytosol]
   Genes: ADH5

15. (No1) (HMR_4548No1)
   6-hydroxymelatonin [cytosol] + H+ [cytosol] + 2.2694e-06 prot_Q16678 [extracellular] -> hydroxide [cytosol] + melatonin [cytosol]
   Genes: CYP1B1

16. (reversible) (No1) (HMR_4548_REVNo1)
   hydroxide [cytosol] + melatonin [cytosol] + 2.2694e-06 prot_Q16678 [extracellular] -> 6-hydroxymelatonin [cytosol] + H+ [cytosol]
   Genes: CYP1B1